bin42.mdl (vicru93/Community-scale-metabolic-modelling-in-AD): Peptidoglycan biosynthesis
Organism: an organism or community that the file does not name
5 reactions and 6 genes.
The model file names no subsystems; reactions are grouped by the subsystem or pathway that their identifiers have in BiGG, VMH, KEGG or MetaCyc, so a group may be only a fragment of its pathway.

reaction | equation | compartment | EC | gene rule | PMID
rxn03407_c0: Undecaprenyl-diphospho-N-acetylmuramoyl-(N-acetylglucosamine)-L-alanyl-gamma-D-glutamyl-L-lysyl-D-alanyl-D-alanine:ammonia ligase (ADP-forming) | ATP + NH3 + Undecaprenyl-diphospho-N-acetylmuramoyl-(N-acetylglucosamine)-L-alanyl-gamma-D-glutamyl-L-lysyl-D-alanyl-D-alanine -> ADP + Phosphate + H+ + Undecaprenyl-diphospho-N-acetylmuramoyl-(N-acetylglucosamine)-L-alanyl-D-isoglutaminyl-L-lysyl-D-alanyl-D-alanine | cytosol | 6.3.5.- | bin42_SPAdes_re-assembly_contigs.fa_assembly.RAST.CDS.845_mRNA and bin42_SPAdes_re-assembly_contigs.fa_assembly.RAST.CDS.845 | -
rxn03409_c0: Undecaprenyl-diphospho-N-acetylmuramoyl-(N-acetylglucosamine)- | ATP + NH3 + Undecaprenyl-diphospho-N-acetylmuramoyl--N-acetylglucosamine-L-ala-D-glu-meso-2-6-diaminopimeloyl-D-ala-D-ala -> ADP + Phosphate + H+ + Undecaprenyl-diphospho-N-acetylmuramoyl-(N-acetylglucosamine)-L-alanyl-D-glutaminyl-meso-2,6-diaminopimeloyl-D-alanyl-D-alanine | cytosol | 6.3.1.2 | bin42_SPAdes_re-assembly_contigs.fa_assembly.RAST.CDS.845_mRNA and bin42_SPAdes_re-assembly_contigs.fa_assembly.RAST.CDS.845 | -
rxn03901_c0: Undecaprenyl-diphosphate phosphohydrolase | H2O + Bactoprenyl diphosphate -> Phosphate + 2 H+ + Undecaprenylphosphate | cytosol | 3.6.1.27 | bin42_SPAdes_re-assembly_contigs.fa_assembly.RAST.CDS.110 and bin42_SPAdes_re-assembly_contigs.fa_assembly.RAST.CDS.110_mRNA | -
rxn03903_c0: UDPMurAc(oyl-L-Ala-D-gamma-Glu-L-Lys-D-Ala-D-Ala):undecaprenyl-phosphate phospho-N-acetylmuramoyl-pentapeptide-transferase | Undecaprenylphosphate + UDPMurAc(oyl-L-Ala-D-gamma-Glu-L-Lys-D-Ala-D-Ala) <-> UMP + MurAc(oyl-L-Ala-D-gamma-Glu-L-Lys-D-Ala-D-Ala)-diphospho- undecaprenol | cytosol | 2.7.8.13 | bin42_SPAdes_re-assembly_contigs.fa_assembly.RAST.CDS.1260 and bin42_SPAdes_re-assembly_contigs.fa_assembly.RAST.CDS.1260_mRNA | -
rxn03904_c0: UDP-N-acetylmuramoyl-L-alanyl-gamma-D-glutamyl-meso-2,6-diaminopimeloyl-D-alanyl-D-alanine:undecaprenyl-phosphate phospho-N-acetylmuramoyl-pentapeptide-transferase | Undecaprenylphosphate + UDP-N-acetylmuramoyl-L-alanyl-D-glutamyl-6-carboxy-L-lysyl-D-alanyl- D-alanine <-> UMP + Undecaprenyl-diphospho-N-acetylmuramoyl-L-alanyl-D-glutamyl-meso-2-6-diaminopimeloyl-D-alanyl-D-alanine | cytosol | 2.7.8.13 | bin42_SPAdes_re-assembly_contigs.fa_assembly.RAST.CDS.1260 and bin42_SPAdes_re-assembly_contigs.fa_assembly.RAST.CDS.1260_mRNA | -

Genes: bin42_SPAdes_re-assembly_contigs.fa_assembly.RAST.CDS.1260, bin42_SPAdes_re-assembly_contigs.fa_assembly.RAST.CDS.1260_mRNA, bin42_SPAdes_re-assembly_contigs.fa_assembly.RAST.CDS.845_mRNA, bin42_SPAdes_re-assembly_contigs.fa_assembly.RAST.CDS.845, bin42_SPAdes_re-assembly_contigs.fa_assembly.RAST.CDS.110, bin42_SPAdes_re-assembly_contigs.fa_assembly.RAST.CDS.110_mRNA